One subsystem of bin25.mdl (vicru93/Community-scale-metabolic-modelling-in-AD), a genome-scale metabolic model of an organism or community that the file does not name: 5 reactions and 6 genes.
The model file names no subsystems; reactions are grouped by the subsystem or pathway that their identifiers have in BiGG, VMH, KEGG or MetaCyc, so a group may be only a fragment of its pathway.

1. gamma-L-Glutamyl-L-cysteine:glycine ligase (ADP-forming), EC 6.3.2.3
   ATP + Glycine + gamma-Glutamylcysteine → ADP + Phosphate + GSH + H+  (cytosol)
   Genes: bin25_IDBA_re-assembly_contigs.fa_assembly.RAST.CDS.1918
   Rhea 13560, 13558; KEGG R00497; MetaNetX MNXR141837, MNXR100450

2. glutathione gamma-glutamylaminopeptidase, EC 3.4.19.13, 2.3.2.2
   H2O + GSH ⇌ L-Glutamate + Cys-Gly  (cytosol)
   Genes: bin25_IDBA_re-assembly_contigs.fa_assembly.RAST.CDS.1359
   Rhea 28810; KEGG R00494; MetaNetX MNXR100136

3. L-Glutamate:L-cysteine gamma-ligase (ADP-forming), EC 6.3.2.2
   ATP + L-Glutamate + L-Cysteine → ADP + Phosphate + H+ + gamma-Glutamylcysteine  (cytosol)
   Genes: bin25_IDBA_re-assembly_contigs.fa_assembly.RAST.CDS.1918
   Rhea 13286, 13288; KEGG R00894; MetaNetX MNXR100074, MNXR141849

4. L-cysteinylglycine dipeptidase, EC 3.4.11.2, 3.4.11.1, 3.4.13.-, 3.4.11.23, 3.4.13.18
   H2O + Cys-Gly ⇌ Glycine + L-Cysteine  (cytosol)
   Genes: bin25_IDBA_re-assembly_contigs.fa_assembly.RAST.CDS.1719 and bin25_IDBA_re-assembly_contigs.fa_assembly.RAST.CDS.1719_mRNA
   Rhea 28784, 28786; KEGG R00899; MetaNetX MNXR95828

5. glutathione:NADP+ oxidoreductase, EC 1.8.1.7, 1.6.4.2
   NADP + 2 GSH ⇌ NADPH + H+ + Oxidized glutathione  (cytosol)
   Genes: bin25_IDBA_re-assembly_contigs.fa_assembly.RAST.CDS.435_mRNA and bin25_IDBA_re-assembly_contigs.fa_assembly.RAST.CDS.435
   Rhea 11743, 11742; KEGG R00115; MetaNetX MNXR100098

Genes: bin25_IDBA_re-assembly_contigs.fa_assembly.RAST.CDS.1918, bin25_IDBA_re-assembly_contigs.fa_assembly.RAST.CDS.1719, bin25_IDBA_re-assembly_contigs.fa_assembly.RAST.CDS.1719_mRNA, bin25_IDBA_re-assembly_contigs.fa_assembly.RAST.CDS.1359, bin25_IDBA_re-assembly_contigs.fa_assembly.RAST.CDS.435_mRNA, bin25_IDBA_re-assembly_contigs.fa_assembly.RAST.CDS.435

Subsystem: Glutathione metabolism